Phenylalanine metabolism in Campylobacter jejuni subsp jejuni 1997 11
Subsystem of AGORA2 Campylobacter jejuni subsp jejuni 1997 11, a genome-scale metabolic model of Campylobacter jejuni subsp jejuni 1997 11, version 2.01. It holds 11 reactions and 15 genes.

1. 3-deoxy-D-arabino-heptulosonate 7-phosphate synthetase, EC 4.1.2.15
   D-Erythrose 4-phosphate + Water + Phosphoenolpyruvate → 2-Dehydro-3-deoxy-D-arabino-heptonate 7-phosphate + hydrogenphosphate  (cytosol)
   Genes: CJE23_RS00510 and unknown genes
   MetaNetX MNXR1486

2. 3-dehydroquinate synthase, EC 4.2.3.4
   2-Dehydro-3-deoxy-D-arabino-heptonate 7-phosphate → 3-Dehydroquinate + hydrogenphosphate  (cytosol)
   Genes: CJE23_RS05665 or WP_002855849.1
   MetaNetX MNXR1594

3. 3-dehydroquinate dehydratase, irreversible, EC 4.2.1.10
   3-Dehydroquinate → 3-Dehydroshikimate + Water  (cytosol)
   Genes: CJE23_RS00670 or WP_002852001.1
   MetaNetX MNXR55233

4. shikimate dehydrogenase, EC 1.1.1.25
   3-Dehydroshikimate + proton + Nicotinamide adenine dinucleotide phosphate - reduced ⇌ Nicotinamide adenine dinucleotide phosphate + Shikimate  (cytosol)
   Genes: CJE23_RS06530 or WP_002854447.1
   MetaNetX MNXR55917

5. shikimate kinase, EC 2.7.1.71
   ATP + Shikimate → ADP + proton + Shikimate 5-phosphate  (cytosol)
   Genes: 889225.3.967_1.peg
   MetaNetX MNXR4842

6. 3-phosphoshikimate 1-carboxyvinyltransferase, EC 2.5.1.19
   Phosphoenolpyruvate + Shikimate 5-phosphate ⇌ 5-O-(1-Carboxyvinyl)-3-phosphoshikimate + hydrogenphosphate  (cytosol)
   Genes: 889225.3.1414_6.peg
   MetaNetX MNXR4464

7. chorismate synthase, EC 4.2.3.5
   5-O-(1-Carboxyvinyl)-3-phosphoshikimate → chorismate + hydrogenphosphate  (cytosol)
   Genes: 889225.3.299.peg
   MetaNetX MNXR1160

8. chorismate mutase, EC 5.4.99.5
   chorismate → Prephenate  (cytosol)
   Genes: 889225.3.1490_10_13.peg
   MetaNetX MNXR1159

9. L-arogenate:2-oxoglutarate aminotransferase, EC 2.6.1.57
   L-Arogenate + Oxaloacetate ⇌ L-aspartate + Prephenate  (cytosol)
   Genes: 889225.3.1216_21.peg or 889225.3.1491_17_20.peg or 889225.3.1491_17_20.peg or 889225.3.6_21.peg or 889225.3.901_20.peg
   MetaNetX MNXR8691

10. prephenate dehydratase, EC 4.2.1.51
   proton + Prephenate → Carbon dioxide + Water + keto-phenylpyruvate  (cytosol)
   Genes: 889225.3.1490_10_13.peg
   MetaNetX MNXR4404

11. Phenylalanine Transaminase, EC 2.6.1.1, 2.6.1.42, 2.6.1.5, 2.6.1.57, 2.6.1.58, 2.6.1.9
   2-Oxoglutarate + L-phenylalanine ⇌ L-glutamate + keto-phenylpyruvate  (cytosol)
   Genes: 889225.3.1216_21.peg or 889225.3.1491_17_20.peg or 889225.3.1491_17_20.peg or 889225.3.6_21.peg or 889225.3.901_20.peg
   Rhea 25155; KEGG R00694; MetaNetX MNXR102631

Genes: 889225.3.1490_10_13.peg, 889225.3.299.peg, CJE23_RS00510, CJE23_RS05665, WP_002855849.1, CJE23_RS00670, WP_002852001.1, 889225.3.1216_21.peg, 889225.3.1491_17_20.peg, 889225.3.6_21.peg, 889225.3.901_20.peg, 889225.3.1414_6.peg, CJE23_RS06530, WP_002854447.1, 889225.3.967_1.peg